Homologous recombination - Rhodococcus sp. NJ-530
KEGG pathway rhon03440
Organism: Rhodococcus sp. NJ-530 (Prokaryotes > Bacteria > Actinomycetota > Rhodococcus)
The steps and any description are KEGG's general ones. This genome's genes are matched to them by orthology.
Only part of this genome's gene assignments is listed here.
Class: Genetic Information Processing > Replication and repair

Homologous recombination (HR) is essential for the accurate repair of DNA double-strand breaks (DSBs), potentially lethal lesions. HR takes place in the late S-G2 phase of the cell cycle and involves the generation of a single-stranded region of DNA, followed by strand invasion, formation of a Holliday junction, DNA synthesis using the intact strand as a template, branch migration and resolution. It is investigated that RecA/Rad51 family proteins play a central role. The breast cancer susceptibility protein Brca2 and the RecQ helicase BLM (Bloom syndrome mutated) are tumor suppressors that maintain genome integrity, at least in part, through HR.

Genes
  ruvC (EHW12_14175): crossover junction endodeoxyribonuclease RuvC [K01159; EC 3.1.21.10]
  EHW12_17555: hypothetical protein [K02314; EC 5.6.2.3]
  dnaB (EHW12_29025): replicative DNA helicase [K02314; EC 5.6.2.3]
  polA (EHW12_16205): DNA polymerase I [K02335; EC 2.7.7.7]
  EHW12_20065: 3'-5' exonuclease [K02342; EC 2.7.7.7]
  ssb (EHW12_18965): single-strand DNA-binding protein [K03111]
  ssb (EHW12_29040): single-strand DNA-binding protein [K03111]
  ssb (EHW12_30805): single-strand DNA-binding protein [K03111]
  recX (EHW12_13510): regulatory protein [K03565]
  recD (EHW12_04035): exodeoxyribonuclease V alpha subunit [K03581; EC 3.1.11.5]
  EHW12_04030: AAA family ATPase [K03582; EC 3.1.11.5]
  recC (EHW12_04025): exodeoxyribonuclease V gamma subunit [K03583; EC 3.1.11.5]
  recO (EHW12_18260): DNA repair protein RecO (recombination protein O) [K03584]
  recF (EHW12_00020): DNA replication and repair protein RecF [K03629]
  recN (EHW12_15900): DNA repair protein RecN (Recombination protein N) [K03631]
